Biosynthesis of amino acids - Mycobacterium kokjensenii
KEGG pathway mkk01230
Organism: Mycobacterium kokjensenii (Prokaryotes > Bacteria > Actinomycetota > Mycolicibacter)
Derived from the reference map by orthology, which does not show that the pathway is active here.
Only part of this genome's gene assignments is listed here.
Class: Pathway map

This map presents a modular architecture of the biosynthesis pathways of twenty amino acids, which may be viewed as consisting of the core part and its extensions. The core part is the KEGG module for conversion of three-carbon compounds from glyceraldehyde-3P to pyruvate, together with the pathways around serine and glycine. This KEGG module is the most conserved one in the KEGG MODULE database and is found in almost all the completely sequenced genomes. The extensions are the pathways containing the reaction modules RM001, RM033, RM032, and RM002 for biosynthesis of branched-chain amino acids (left) and basic amino acids (bottom), and the pathways for biosynthesis of histidine and aromatic amino acids (top right). It is interesting to note that the so-called essential amino acids that cannot be synthesized in human and other organisms generally appear in these extensions. Furthermore, the bottom extension of basic amino acids appears to be most divergent containing multiple pathways for lysine biosynthesis and multiple gene sets for arginine biosynthesis.

Valine/isoleucine biosynthesis, pyruvate => valine / 2-oxobutanoate => isoleucine (module M00019, complete in this genome):
(1) Pyruvate => (S)-2-Acetolactate. (S)-2-Acetolactate + CO2 <=> 2 Pyruvate (R00226, EC 2.2.1.6). Catalysed by acetolactate synthase I/III small subunit: ilvN (MU0083_002527).
(2) (S)-2-Acetolactate <=> 3-Hydroxy-3-methyl-2-oxobutanoic acid (R05071, EC 1.1.1.86). Catalysed by ketol-acid reductoisomerase: ilvC (MU0083_002526).
(3) 3-Hydroxy-3-methyl-2-oxobutanoic acid => (R)-2,3-Dihydroxy-3-methylbutanoate. (R)-2,3-Dihydroxy-3-methylbutanoate + NADP+ <=> 3-Hydroxy-3-methyl-2-oxobutanoic acid + NADPH + H+ (R04440, EC 1.1.1.86). Catalysed by ketol-acid reductoisomerase: ilvC.
  Alternative to steps 2-3: (S)-2-Acetolactate => (R)-2,3-Dihydroxy-3-methylbutanoate. (R)-2,3-Dihydroxy-3-methylbutanoate + NADP+ <=> (S)-2-Acetolactate + NADPH + H+ (R04439, EC 1.1.1.86). Catalysed by ketol-acid reductoisomerase: ilvC.
(4) (R)-2,3-Dihydroxy-3-methylbutanoate => 3-Methyl-2-oxobutanoic acid. (R)-2,3-Dihydroxy-3-methylbutanoate <=> 3-Methyl-2-oxobutanoic acid + H2O (R04441, EC 4.2.1.9). Catalysed by dihydroxy-acid dehydratase: ilvD (MU0083_000119).
(5) 3-Methyl-2-oxobutanoic acid <=> L-Valine. Reaction R01214.
(6) New starting compound: 2-Oxobutanoate => (S)-2-Aceto-2-hydroxybutanoate. Pyruvate + 2-Oxobutanoate <=> (S)-2-Aceto-2-hydroxybutanoate + CO2 (R08648, EC 2.2.1.6). Catalysed by acetolactate synthase I/III small subunit: ilvN.
(7) (S)-2-Aceto-2-hydroxybutanoate <=> (R)-3-Hydroxy-3-methyl-2-oxopentanoate (R05069, EC 1.1.1.86). Catalysed by ketol-acid reductoisomerase: ilvC.
(8) (R)-3-Hydroxy-3-methyl-2-oxopentanoate => (R)-2,3-Dihydroxy-3-methylpentanoate. (R)-2,3-Dihydroxy-3-methylpentanoate + NADP+ <=> (R)-3-Hydroxy-3-methyl-2-oxopentanoate + NADPH + H+ (R05068, EC 1.1.1.86). Catalysed by ketol-acid reductoisomerase: ilvC.
(9) (R)-2,3-Dihydroxy-3-methylpentanoate => (S)-3-Methyl-2-oxopentanoic acid. (R)-2,3-Dihydroxy-3-methylpentanoate <=> (S)-3-Methyl-2-oxopentanoic acid + H2O (R05070, EC 4.2.1.9). Catalysed by dihydroxy-acid dehydratase: ilvD.
(10) (S)-3-Methyl-2-oxopentanoic acid <=> L-Isoleucine. Reaction R02199.

Histidine biosynthesis, PRPP => histidine (module M00026, complete in this genome):
(1) 5-Phospho-alpha-D-ribose 1-diphosphate => 1-(5-Phospho-D-ribosyl)-ATP. 1-(5-Phospho-D-ribosyl)-ATP + Diphosphate <=> ATP + 5-Phospho-alpha-D-ribose 1-diphosphate (R01071, EC 2.4.2.17). Catalysed by ATP phosphoribosyltransferase: hisG (MU0083_001656).
(2) 1-(5-Phospho-D-ribosyl)-ATP => Phosphoribosyl-AMP. Reaction R04035.
(3) Phosphoribosyl-AMP => 5-(5-Phospho-D-ribosylaminoformimino)-1-(5-phosphoribosyl)-imidazole-4-carboxamide. Phosphoribosyl-AMP + H2O <=> 5-(5-Phospho-D-ribosylaminoformimino)-1-(5-phosphoribosyl)-imidazole-4-carboxamide (R04037, EC 3.5.4.19). Catalysed by phosphoribosyl-AMP cyclohydrolase: hisI (MU0083_001995).
(4) 5-(5-Phospho-D-ribosylaminoformimino)-1-(5-phosphoribosyl)-imidazole-4-carboxamide => N-(5'-Phospho-D-1'-ribulosylformimino)-5-amino-1-(5''-phospho-D-ribosyl)-4-imidazolecarboxamide. Reaction R04640.
(5) N-(5'-Phospho-D-1'-ribulosylformimino)-5-amino-1-(5''-phospho-D-ribosyl)-4-imidazolecarboxamide => D-erythro-1-(Imidazol-4-yl)glycerol 3-phosphate. N-(5'-Phospho-D-1'-ribulosylformimino)-5-amino-1-(5''-phospho-D-ribosyl)-4-imidazolecarboxamide + L-Glutamine <=> D-erythro-1-(Imidazol-4-yl)glycerol 3-phosphate + 1-(5'-Phosphoribosyl)-5-amino-4-imidazolecarboxamide + L-Glutamate (R04558, EC 4.3.2.10). Catalysed by imidazole glycerol-phosphate synthase subunit HisF: hisF (MU0083_001996); imidazole glycerol-phosphate synthase subunit HisH: hisH (MU0083_001999).
(6) D-erythro-1-(Imidazol-4-yl)glycerol 3-phosphate => 3-(Imidazol-4-yl)-2-oxopropyl phosphate. D-erythro-1-(Imidazol-4-yl)glycerol 3-phosphate <=> 3-(Imidazol-4-yl)-2-oxopropyl phosphate + H2O (R03457, EC 4.2.1.19). Catalysed by imidazoleglycerol-phosphate dehydratase: hisB (MU0083_002000).
(7) 3-(Imidazol-4-yl)-2-oxopropyl phosphate => L-Histidinol phosphate. Reaction R03243.
(8) L-Histidinol phosphate => L-Histidinol. L-Histidinol phosphate + H2O <=> L-Histidinol + Orthophosphate (R03013, EC 3.1.3.15). Catalysed by histidinol-phosphatase: hisN (MU0083_002641).
(9) L-Histidinol => L-Histidinal. L-Histidinol + NAD+ <=> L-Histidinal + NADH + H+ (R03012, EC 1.1.1.23). Catalysed by histidinol dehydrogenase: hisD (MU0083_002002).
(10) L-Histidinal => L-Histidine. L-Histidinal + H2O + NAD+ <=> L-Histidine + NADH + H+ (R01163, EC 1.1.1.23). Catalysed by histidinol dehydrogenase: hisD.

Glycolysis, core module involving three-carbon compounds (module M00002, complete in this genome):
(1) Glycerone phosphate <=> D-Glyceraldehyde 3-phosphate. D-Glyceraldehyde 3-phosphate <=> Glycerone phosphate (R01015, EC 5.3.1.1). Catalysed by triosephosphate isomerase (TIM): tpiA (MU0083_002123).
(2) D-Glyceraldehyde 3-phosphate <=> 3-Phospho-D-glyceroyl phosphate. D-Glyceraldehyde 3-phosphate + Orthophosphate + NAD+ <=> 3-Phospho-D-glyceroyl phosphate + NADH + H+ (R01061, EC 1.2.1.12). Catalysed by glyceraldehyde 3-phosphate dehydrogenase (phosphorylating): gap (MU0083_002125).
(3) 3-Phospho-D-glyceroyl phosphate <=> 3-Phospho-D-glycerate. Reaction R01512.
(4) 3-Phospho-D-glycerate <=> 2-Phospho-D-glycerate. Reaction R01518.
(5) 2-Phospho-D-glycerate <=> Phosphoenolpyruvate. 2-Phospho-D-glycerate <=> Phosphoenolpyruvate + H2O (R00658, EC 4.2.1.11). Catalysed by enolase 1/2/3: eno (MU0083_000927).
(6) Phosphoenolpyruvate => Pyruvate. ATP + Pyruvate <=> ADP + Phosphoenolpyruvate (R00200, EC 2.7.1.40). Catalysed by pyruvate kinase: pyk (MU0083_001983).

Pentose phosphate pathway, non-oxidative phase, fructose-6P => ribose-5P (module M00007, complete in this genome):
(1) D-Fructose 6-phosphate + D-Glyceraldehyde 3-phosphate <=> D-Erythrose 4-phosphate + D-Xylulose 5-phosphate (R01067, EC 2.2.1.1). Catalysed by transketolase: tkt (MU0083_002116).
(2) D-Erythrose 4-phosphate + D-Fructose 6-phosphate <=> Sedoheptulose 7-phosphate + D-Glyceraldehyde 3-phosphate. Sedoheptulose 7-phosphate + D-Glyceraldehyde 3-phosphate <=> D-Erythrose 4-phosphate + D-Fructose 6-phosphate (R08575, EC 2.2.1.2). Catalysed by transaldolase: tal (MU0083_002117).
(3) Sedoheptulose 7-phosphate + D-Glyceraldehyde 3-phosphate <=> D-Ribose 5-phosphate + D-Xylulose 5-phosphate (R01641, EC 2.2.1.1). Catalysed by transketolase: tkt.
(4) D-Xylulose 5-phosphate <=> D-Ribulose 5-phosphate. D-Ribulose 5-phosphate <=> D-Xylulose 5-phosphate (R01529, EC 5.1.3.1). Catalysed by ribulose-phosphate 3-epimerase: rpe (MU0083_002139).
(5) D-Ribulose 5-phosphate <=> D-Ribose 5-phosphate. Reaction R01056.

Serine biosynthesis, glycerate-3P => serine (module M00020, complete in this genome):
(1) 3-Phospho-D-glycerate <=> 3-Phosphonooxypyruvate. 3-Phospho-D-glycerate + NAD+ <=> 3-Phosphonooxypyruvate + NADH + H+ (R01513, EC 1.1.1.95). Catalysed by D-3-phosphoglycerate dehydrogenase / 2-oxoglutarate reductase: serA (MU0083_002522).
(2) 3-Phosphonooxypyruvate <=> O-Phospho-L-serine. O-Phospho-L-serine + 2-Oxoglutarate <=> 3-Phosphonooxypyruvate + L-Glutamate (R04173, EC 2.6.1.52). Catalysed by phosphoserine aminotransferase: serC (MU0083_000755).
(3) O-Phospho-L-serine => L-Serine. O-Phospho-L-serine + H2O <=> L-Serine + Orthophosphate (R00582, EC 3.1.3.3). Catalysed by phosphoserine phosphatase: serB (MU0083_002575).

Cysteine biosynthesis, serine => cysteine (module M00021, complete in this genome):
(1) L-Serine => O-Acetyl-L-serine. L-Serine + Acetyl-CoA <=> O-Acetyl-L-serine + CoA (R00586, EC 2.3.1.30). Catalysed by serine O-acetyltransferase: cysE (MU0083_003542).
(2) O-Acetyl-L-serine + Hydrogen sulfide => L-Cysteine. O-Acetyl-L-serine + Hydrogen sulfide <=> L-Cysteine + Acetate (R00897, EC 2.5.1.47). Catalysed by cysteine synthase: cysK (MU0083_003541).

Proline biosynthesis, glutamate => proline (module M00015, complete in this genome):
(1) L-Glutamate => L-Glutamyl 5-phosphate. ATP + L-Glutamate <=> ADP + L-Glutamyl 5-phosphate (R00239, EC 2.7.2.11). Catalysed by glutamate 5-kinase: proB (MU0083_001299).
(2) L-Glutamyl 5-phosphate => L-Glutamate 5-semialdehyde. Reaction R03313.
(3) L-Glutamate 5-semialdehyde => (S)-1-Pyrroline-5-carboxylate. L-Glutamate 5-semialdehyde <=> (S)-1-Pyrroline-5-carboxylate + H2O (R03314). Non-enzymatic.
(4) (S)-1-Pyrroline-5-carboxylate => L-Proline. L-Proline + NADP+ <=> (S)-1-Pyrroline-5-carboxylate + NADPH + H+ (R01251, EC 1.5.1.2). Catalysed by pyrroline-5-carboxylate reductase: proC (MU0083_000439).

Shikimate pathway, phosphoenolpyruvate + erythrose-4P => chorismate (module M00022, partly present):
(1) Phosphoenolpyruvate + D-Erythrose 4-phosphate => 2-Dehydro-3-deoxy-D-arabino-heptonate 7-phosphate. Phosphoenolpyruvate + D-Erythrose 4-phosphate + H2O <=> 2-Dehydro-3-deoxy-D-arabino-heptonate 7-phosphate + Orthophosphate (R01826, EC 2.5.1.54). Catalysed by 3-deoxy-7-phosphoheptulonate synthase: MU0083_001561.
(2) 2-Dehydro-3-deoxy-D-arabino-heptonate 7-phosphate => 3-Dehydroquinate. 2-Dehydro-3-deoxy-D-arabino-heptonate 7-phosphate <=> 3-Dehydroquinate + Orthophosphate (R03083, EC 4.2.3.4). Catalysed by 3-dehydroquinate synthase: aroB (MU0083_002179).
(3) 3-Dehydroquinate => 3-Dehydroshikimate. 3-Dehydroquinate <=> 3-Dehydroshikimate + H2O (R03084, EC 4.2.1.10). Catalysed by 3-dehydroquinate dehydratase II: aroQ (MU0083_002178).
(4) 3-Dehydroshikimate => Shikimate. Reaction R02413.
(5) Shikimate => Shikimate 3-phosphate. Reaction R02412.
(6) Shikimate 3-phosphate => 5-O-(1-Carboxyvinyl)-3-phosphoshikimate. Phosphoenolpyruvate + Shikimate 3-phosphate <=> Orthophosphate + 5-O-(1-Carboxyvinyl)-3-phosphoshikimate (R03460, EC 2.5.1.19). Catalysed by 3-phosphoshikimate 1-carboxyvinyltransferase: aroA (MU0083_002748).
(7) 5-O-(1-Carboxyvinyl)-3-phosphoshikimate => Chorismate. 5-O-(1-Carboxyvinyl)-3-phosphoshikimate <=> Chorismate + Orthophosphate (R01714, EC 4.2.3.5). Catalysed by chorismate synthase: aroC (MU0083_002181).

Arginine biosynthesis, ornithine => arginine (module M00844, partly present):
(1) Carbamoyl phosphate + L-Ornithine => L-Citrulline. Carbamoyl phosphate + L-Ornithine <=> Orthophosphate + L-Citrulline (R01398, EC 2.1.3.3). Catalysed by ornithine carbamoyltransferase: argF (MU0083_001710).
(2) L-Citrulline + L-Aspartate => N-(L-Arginino)succinate. Reaction R01954.
(3) N-(L-Arginino)succinate => L-Arginine + Fumarate. N-(L-Arginino)succinate <=> Fumarate + L-Arginine (R01086, EC 4.3.2.1). Catalysed by argininosuccinate lyase: argH (MU0083_001713).

Further reactions:
  LL-2,6-Diaminoheptanedioate <=> meso-2,6-Diaminoheptanedioate (R02735, EC 5.1.1.7). Catalysed by diaminopimelate epimerase: dapF (MU0083_002306).
  meso-2,6-Diaminoheptanedioate => L-Lysine. meso-2,6-Diaminoheptanedioate <=> L-Lysine + CO2 (R00451, EC 4.1.1.20). Catalysed by diaminopimelate decarboxylase: lysA (MU0083_001155).
  2,3,4,5-Tetrahydrodipicolinate => N-Succinyl-2-L-amino-6-oxoheptanedioate. Succinyl-CoA + 2,3,4,5-Tetrahydrodipicolinate + H2O <=> CoA + N-Succinyl-2-L-amino-6-oxoheptanedioate (R04365, EC 2.3.1.117). Catalysed by 2,3,4,5-tetrahydropyridine-2,6-dicarboxylate N-succinyltransferase: dapD (MU0083_001075).
  N-Succinyl-LL-2,6-diaminoheptanedioate => LL-2,6-Diaminoheptanedioate. N-Succinyl-LL-2,6-diaminoheptanedioate + H2O <=> Succinate + LL-2,6-Diaminoheptanedioate (R02734, EC 3.5.1.18). Catalysed by succinyl-diaminopimelate desuccinylase: dapE (MU0083_001076).
  L-Homoserine => O-Phospho-L-homoserine. ATP + L-Homoserine <=> ADP + O-Phospho-L-homoserine (R01771, EC 2.7.1.39). Catalysed by homoserine kinase: thrB (MU0083_001158).
  L-Homocysteine => L-Methionine. 5-Methyltetrahydrofolate + L-Homocysteine <=> Tetrahydrofolate + L-Methionine (R00946, EC 2.1.1.13). Catalysed by 5-methyltetrahydrofolate--homocysteine methyltransferase: metH (MU0083_001653).
  L-Homocysteine => L-Methionine. 5-Methyltetrahydropteroyltri-L-glutamate + L-Homocysteine <=> Tetrahydropteroyltri-L-glutamate + L-Methionine (R04405, EC 2.1.1.14). Catalysed by 5-methyltetrahydropteroyltriglutamate--homocysteine methyltransferase: metE (MU0083_001028).
  N-Acetyl-L-glutamate => N-Acetyl-L-glutamate 5-phosphate. ATP + N-Acetyl-L-glutamate <=> ADP + N-Acetyl-L-glutamate 5-phosphate (R02649, EC 2.7.2.8). Catalysed by acetylglutamate kinase: argB (MU0083_001708).
  N-Acetyl-L-glutamate 5-phosphate => N-Acetyl-L-glutamate 5-semialdehyde. N-Acetyl-L-glutamate 5-semialdehyde + Orthophosphate + NADP+ <=> N-Acetyl-L-glutamate 5-phosphate + NADPH + H+ (R03443, EC 1.2.1.38). Catalysed by N-acetyl-gamma-glutamyl-phosphate reductase: argC (MU0083_001706).
  L-Threonine => 2-Oxobutanoate. L-Threonine <=> 2-Oxobutanoate + Ammonia (R00996, EC 4.3.1.19). Catalysed by threonine dehydratase: ilvA (MU0083_002022).
  L-Methionine => S-Adenosyl-L-methionine. Orthophosphate + Diphosphate + S-Adenosyl-L-methionine <=> ATP + L-Methionine + H2O (R00177, EC 2.5.1.6). Catalysed by S-adenosylmethionine synthetase: metK (MU0083_002152).
  1-(2-Carboxyphenylamino)-1-deoxy-D-ribulose 5-phosphate => Indoleglycerol phosphate. 1-(2-Carboxyphenylamino)-1-deoxy-D-ribulose 5-phosphate <=> Indoleglycerol phosphate + CO2 + H2O (R03508, EC 4.1.1.48). Catalysed by indole-3-glycerol phosphate synthase: trpC (MU0083_001988).
  Indoleglycerol phosphate => L-Tryptophan. L-Serine + Indoleglycerol phosphate <=> L-Tryptophan + D-Glyceraldehyde 3-phosphate + H2O (R02722, EC 4.2.1.20). Catalysed by tryptophan synthase alpha chain: trpA (MU0083_001986).
  O-Phospho-L-homoserine => L-Threonine. O-Phospho-L-homoserine + H2O <=> L-Threonine + Orthophosphate (R01466, EC 4.2.3.1). Catalysed by threonine synthase: thrC (MU0083_001157).
  D-Fructose 1,6-bisphosphate <=> D-Glyceraldehyde 3-phosphate. D-Fructose 1,6-bisphosphate <=> Glycerone phosphate + D-Glyceraldehyde 3-phosphate (R01068, EC 4.1.2.13). Catalysed by fructose-bisphosphate aldolase, class II: fbaA (MU0083_000301).
  (R)-2-Methylmalate => 2-Methylmaleate. (R)-2-Methylmalate <=> 2-Methylmaleate + H2O (R03896, EC 4.2.1.35). Catalysed by 3-isopropylmalate/(R)-2-methylmalate dehydratase large subunit: leuC (MU0083_002508); 3-isopropylmalate/(R)-2-methylmalate dehydratase small subunit: leuD (MU0083_002507).
  2-Methylmaleate => D-erythro-3-Methylmalate. 2-Methylmaleate + H2O <=> D-erythro-3-Methylmalate (R03898, EC 4.2.1.35). Catalysed by 3-isopropylmalate/(R)-2-methylmalate dehydratase large subunit: leuC; 3-isopropylmalate/(R)-2-methylmalate dehydratase small subunit: leuD.
  Prephenate => Phenylpyruvate. Prephenate <=> Phenylpyruvate + H2O + CO2 (R01373, EC 4.2.1.51). Catalysed by prephenate dehydratase: pheA (MU0083_003795).
  Oxaloacetate + Acetyl-CoA => Citrate. Citrate + CoA <=> Acetyl-CoA + H2O + Oxaloacetate (R00351, EC 2.3.3.1). Catalysed by citrate synthase: MU0083_000758.
  L-Arogenate => L-Phenylalanine. L-Arogenate <=> L-Phenylalanine + H2O + CO2 (R00691, EC 4.2.1.51). Catalysed by prephenate dehydratase: pheA.
  L-Aspartate 4-semialdehyde => L-2,4-Diaminobutanoate. L-Glutamate + L-Aspartate 4-semialdehyde <=> 2-Oxoglutarate + L-2,4-Diaminobutanoate (R06977, EC 2.6.1.76). Catalysed by diaminobutyrate-2-oxoglutarate transaminase: ectB (MU0083_002517).
  3-Methyl-2-oxobutanoic acid => alpha-Isopropylmalate. alpha-Isopropylmalate + CoA <=> Acetyl-CoA + 3-Methyl-2-oxobutanoic acid + H2O (R01213, EC 2.3.3.13). Catalysed by 2-isopropylmalate synthase: leuA (MU0083_003624).
  alpha-Isopropylmalate => (2R,3S)-3-Isopropylmalate. (2R,3S)-3-Isopropylmalate <=> alpha-Isopropylmalate (R10170, EC 4.2.1.33). Catalysed by 3-isopropylmalate/(R)-2-methylmalate dehydratase large subunit: leuC; 3-isopropylmalate/(R)-2-methylmalate dehydratase small subunit: leuD.
  L-Glutamine => L-Glutamate. 2 L-Glutamate + NADP+ <=> L-Glutamine + 2-Oxoglutarate + NADPH + H+ (R00114, EC 1.4.1.13). Catalysed by glutamate synthase (NADPH) large chain: gltB (MU0083_003821).
  Glycine <=> L-Serine. 5,10-Methylenetetrahydrofolate + Glycine + H2O <=> Tetrahydrofolate + L-Serine (R00945, EC 2.1.2.1). Catalysed by glycine hydroxymethyltransferase: glyA (MU0083_000977).
  L-Serine => Pyruvate. L-Serine <=> Pyruvate + Ammonia (R00220, EC 4.3.1.19). Catalysed by threonine dehydratase: ilvA.
  (S)-1-Pyrroline-5-carboxylate => L-Proline. L-Proline + NAD+ <=> (S)-1-Pyrroline-5-carboxylate + NADH + H+ (R01248, EC 1.5.1.2). Catalysed by pyrroline-5-carboxylate reductase: proC.
  O-Phospho-L-serine => L-Cysteine. O-Phospho-L-serine + Hydrogen sulfide <=> L-Cysteine + Orthophosphate (R07274, EC 2.5.1.47). Catalysed by cysteine synthase: cysK.
  L-Histidinol => L-Histidine. L-Histidinol + 2 NAD+ + H2O <=> L-Histidine + 2 NADH + 2 H+ (R01158, EC 1.1.1.23). Catalysed by histidinol dehydrogenase: hisD.

Modules complete in this genome:
  Valine/isoleucine biosynthesis, pyruvate => valine / 2-oxobutanoate => isoleucine (M00019)
  Serine biosynthesis, glycerate-3P => serine (M00020)
  Cysteine biosynthesis, serine => cysteine (M00021)
  Histidine biosynthesis, PRPP => histidine (M00026)
  Ornithine biosynthesis, glutamate => ornithine (M00028)
  Ectoine biosynthesis, aspartate => ectoine (M00033)
  Citrate cycle, first carbon oxidation, oxaloacetate => 2-oxoglutarate (M00010)
  Glycolysis, core module involving three-carbon compounds (M00002)
  Pentose phosphate pathway, non-oxidative phase, fructose-6P => ribose-5P (M00007)
  Proline biosynthesis, glutamate => proline (M00015)
  Lysine biosynthesis, succinyl-DAP pathway, aspartate => lysine (M00016)
  Isoleucine biosynthesis, threonine => 2-oxobutanoate => isoleucine (M00570)
  Leucine biosynthesis, 2-oxoisovalerate => 2-oxoisocaproate (M00432)
